One subsystem of bin14.fa_assembly.RAST.mdl (vicru93/Community-scale-metabolic-modelling-in-AD), a genome-scale metabolic model of an organism or community that the file does not name: 9 reactions and 25 genes.
The model file names no subsystems; reactions are grouped by the subsystem or pathway that their identifiers have in BiGG, VMH, KEGG or MetaCyc, so a group may be only a fragment of its pathway.

1. Lactose galactohydrolase, EC 3.2.1.108, 3.2.1.23
   H2O + LACT <=> D-Glucose + Galactose  (cytosol)
   Genes: bin14.fa_assembly.RAST.CDS.1617_mRNA and bin14.fa_assembly.RAST.CDS.258_mRNA and bin14.fa_assembly.RAST.CDS.1617 and bin14.fa_assembly.RAST.CDS.992 and bin14.fa_assembly.RAST.CDS.992_mRNA and bin14.fa_assembly.RAST.CDS.258
   Rhea 10079, 28662; KEGG R01100, R06114; MetaNetX MNXR101000

2. Maltodextrin glucosidase (maltopentaose)
   H2O + Maltopentaose <=> D-Glucose + Maltotetraose  (cytosol)
   Genes: bin14.fa_assembly.RAST.CDS.959_mRNA and bin14.fa_assembly.RAST.CDS.423_mRNA and bin14.fa_assembly.RAST.CDS.959 and bin14.fa_assembly.RAST.CDS.423
   MetaNetX MNXR138616, MNXR140393

3. Maltodextrin glucosidase (maltohexaose)
   H2O + Maltohexaose <=> D-Glucose + Maltopentaose  (cytosol)
   Genes: bin14.fa_assembly.RAST.CDS.959_mRNA and bin14.fa_assembly.RAST.CDS.423_mRNA and bin14.fa_assembly.RAST.CDS.959 and bin14.fa_assembly.RAST.CDS.423
   MetaNetX MNXR138617, MNXR140394

4. D-glucose aldose-ketose-isomerase, EC 5.3.1.5
   D-Glucose <=> D-Fructose  (cytosol)
   Genes: bin14.fa_assembly.RAST.CDS.190
   KEGG R00307; MetaNetX MNXR138924

5. ATP:D-fructose 6-phosphotransferase, EC 2.7.1.4, 2.7.1.1
   ATP + D-Fructose => ADP + H+ + D-fructose-6-phosphate  (cytosol)
   Genes: bin14.fa_assembly.RAST.CDS.574_mRNA and bin14.fa_assembly.RAST.CDS.574 and bin14.fa_assembly.RAST.CDS.1073 and bin14.fa_assembly.RAST.CDS.1073_mRNA
   Rhea 16128; KEGG R00760; MetaNetX MNXR138514

6. D-mannose-6-phosphate aldose-ketose-isomerase, EC 5.3.1.8
   D-mannose-6-phosphate <=> D-fructose-6-phosphate  (cytosol)
   Genes: bin14.fa_assembly.RAST.CDS.2032_mRNA and bin14.fa_assembly.RAST.CDS.1477 and bin14.fa_assembly.RAST.CDS.2032 and bin14.fa_assembly.RAST.CDS.1477_mRNA
   Rhea 12359; KEGG R00772; MetaNetX MNXR138575

7. Maltodextrin phosphorylase (maltopentaose)
   Phosphate + Maltopentaose <=> Glucose-1-phosphate + Maltotetraose  (cytosol)
   Genes: bin14.fa_assembly.RAST.CDS.1168 and bin14.fa_assembly.RAST.CDS.237 and bin14.fa_assembly.RAST.CDS.237_mRNA and bin14.fa_assembly.RAST.CDS.1168_mRNA
   MetaNetX MNXR140396, MNXR138619

8. Maltodextrin phosphorylase (maltohexaose)
   Phosphate + Maltohexaose <=> Glucose-1-phosphate + Maltopentaose  (cytosol)
   Genes: bin14.fa_assembly.RAST.CDS.1168 and bin14.fa_assembly.RAST.CDS.237 and bin14.fa_assembly.RAST.CDS.237_mRNA and bin14.fa_assembly.RAST.CDS.1168_mRNA
   MetaNetX MNXR140397, MNXR138620

9. Glycerone phosphate phosphohydrolase (alkaline optimum), EC 3.1.3.1, 3.1.3.2
   H2O + Glycerone-phosphate => Phosphate + Glycerone  (cytosol)
   Genes: bin14.fa_assembly.RAST.CDS.2105_mRNA and bin14.fa_assembly.RAST.CDS.2105
   Rhea 51729, 51731; KEGG R01010; MetaNetX MNXR95764

Subsystem: Alternate Carbon Metabolism